One subsystem of A3R16 (sirno/niche_expansion_data), a genome-scale metabolic model of an organism or community that the file does not name: 90 reactions and 4 genes.
The model file names no subsystems; reactions are grouped by the subsystem or pathway that their identifiers have in BiGG, VMH, KEGG or MetaCyc, so a group may be only a fragment of its pathway.

reaction | equation | compartment | EC | gene rule | PMID
LalaDgluMdap (tripeptide) transport via diffusion (extracellular to periplasm) | L-alanine-D-glutamate-meso-2,6-diaminoheptanedioate [extracellular space] <=> L-alanine-D-glutamate-meso-2,6-diaminoheptanedioate [periplasm] | several | - | - | -
4-hydroxy-benzyl alcohol transport via diffusion (extracellular to periplasm) | 4-Hydroxy-benzyl alcohol [extracellular space] <=> 4-Hydroxy-benzyl alcohol [periplasm] | several | - | SEED_fig_6666666_304718_peg_430 | -
LalaDgluMdapDala (pentapeptide) transport via diffusion (extracellular to periplasm) | L-alanine-D-glutamate-meso-2,6-diaminoheptanedioate-D-alanine [extracellular space] <=> L-alanine-D-glutamate-meso-2,6-diaminoheptanedioate-D-alanine [periplasm] | several | - | - | -
N-Acetyl-D-glucosamine transport via diffusion (extracellular to periplasm) | N-Acetyl-D-glucosamine [extracellular space] <=> N-Acetyl-D-glucosamine [periplasm] | several | - | - | -
Acetate transport via diffusion (extracellular to periplasm) | Acetate [extracellular space] <=> Acetate [periplasm] | several | - | SEED_fig_6666666_304718_peg_430 | -
Agmatine transport via diffusion (extracellular to periplasm) | Agmatine [extracellular space] <=> Agmatine [periplasm] | several | - | - | -
L-alanine transport via diffusion (extracellular to periplasm) | L-Alanine [extracellular space] <=> L-Alanine [periplasm] | several | - | - | -
L-asparagine transport via diffusion (extracellular to periplasm) | L-Asparagine [extracellular space] <=> L-Asparagine [periplasm] | several | - | - | -
Arsenite transport via diffusion (extracellular to periplasm) | Arsenite [extracellular space] <=> Arsenite [periplasm] | several | - | - | -
L-aspartate transport via diffusion (extracellular to periplasm) | L-Aspartate [extracellular space] <=> L-Aspartate [periplasm] | several | - | - | -
Butanesulfonate transport via diffusion (extracellular to periplasm) | Butanesulfonate [extracellular space] <=> Butanesulfonate [periplasm] | several | - | SEED_fig_6666666_304718_peg_430 | -
Butyrate transport via diffusion (extracellular to periplasm) | Butyrate (n-C4:0) [extracellular space] <=> Butyrate (n-C4:0) [periplasm] | several | - | SEED_fig_6666666_304718_peg_430 | -
Calcium (Ca+2) transport via diffusion (extracellular to periplasm) | Calcium [extracellular space] <=> Calcium [periplasm] | several | 3.6.3.8 | SEED_fig_6666666_304718_peg_430 | -
Cadmium (Cd+2) transport via diffusion (extracellular to periplasm) | Cadmium [extracellular space] <=> Cadmium [periplasm] | several | - | SEED_fig_6666666_304718_peg_430 | -
Chloride (Cl-1) transport via diffusion (extracellular to periplasm) | Chloride [extracellular space] <=> Chloride [periplasm] | several | - | SEED_fig_6666666_304718_peg_430 | -
Chloramphenicol transport via diffusion (extracellular to periplasm) | Chloramphenicol [extracellular space] <=> Chloramphenicol [periplasm] | several | - | - | -
CO2 transport via diffusion (extracellular to periplasm) | CO2 [extracellular space] <=> CO2 [periplasm] | several | - | SEED_fig_6666666_304718_peg_430 | -
Cobalt (Co+2) transport via diffusion (extracellular to periplasm) | Co2+ [extracellular space] <=> Co2+ [periplasm] | several | - | SEED_fig_6666666_304718_peg_430 | -
L-carnitine transport via diffusion (extracellular to periplasm) | L-Carnitine [extracellular space] <=> L-Carnitine [periplasm] | several | - | - | -
Copper (Cu+2) transport via diffusion (extracellular to periplasm) | Cu2+ [extracellular space] <=> Cu2+ [periplasm] | several | - | SEED_fig_6666666_304718_peg_430 | -
Copper (Cu+1) transport via diffusion (extracellular to periplasm) | Cu+ [extracellular space] <=> Cu+ [periplasm] | several | - | SEED_fig_6666666_304718_peg_430 | -
D-Alanine transport via diffusion (extracellular to periplasm) | D-Alanine [extracellular space] <=> D-Alanine [periplasm] | several | - | - | -
D-arabinose transport via diffusion (extracellular to periplasm) | D Arabinose [extracellular space] <=> D Arabinose [periplasm] | several | - | SEED_fig_6666666_304718_peg_4543 | -
Decanoate transport via diffusion (extracellular to periplasm) | Decanoate (n-C10:0) [extracellular space] <=> Decanoate (n-C10:0) [periplasm] | several | - | - | -
Doxorubicin transport via diffusion (extracellular to periplasm) | Doxorubicin [extracellular space] <=> Doxorubicin [periplasm] | several | - | - | -
Ethanolamine transport via diffusion (extracellular) | Ethanolamine [extracellular space] <=> Ethanolamine [periplasm] | several | - | - | -
Ethanol transport via diffusion (extracellular to periplasm) | Ethanol [extracellular space] <=> Ethanol [periplasm] | several | - | SEED_fig_6666666_304718_peg_430 | -
Iron (II) transport via diffusion (extracellular to periplasm) | Fe2+ [extracellular space] <=> Fe2+ [periplasm] | several | - | SEED_fig_6666666_304718_peg_430 | -
Iron (III) transport via diffusion (extracellular to periplasm) | Fe3+ [extracellular space] <=> Fe3+ [periplasm] | several | - | SEED_fig_6666666_304718_peg_430 | -
Formate transport via diffusion (extracellular to periplasm) | Formate [extracellular space] <=> Formate [periplasm] | several | - | SEED_fig_6666666_304718_peg_430 | -
Fusidic acid transport via diffusion (extracellular to periplasm) | Fusidic acid [extracellular space] <=> Fusidic acid [periplasm] | several | - | - | -
Glycero-3-phosphocholine transport via diffusion (extracellular to periplasm) | Sn-Glycero-3-phosphocholine [extracellular space] <=> Sn-Glycero-3-phosphocholine [periplasm] | several | - | - | -
Glycero-3-phosphoethanolamine transport via diffusion (extracellular to periplasm) | Sn-Glycero-3-phosphoethanolamine [extracellular space] <=> Sn-Glycero-3-phosphoethanolamine [periplasm] | several | - | - | -
Glycero-3-phospho-1-inositol transport via diffusion (extracellular to periplasm) | Sn-Glycero-3-phospho-1-inositol [extracellular space] <=> Sn-Glycero-3-phospho-1-inositol [periplasm] | several | - | - | -
Glycerophosphserine transport via diffusion (extracellular to periplasm) | Glycerophosphoserine [extracellular space] <=> Glycerophosphoserine [periplasm] | several | - | - | -
D-galactose transport via diffusion (extracellular to periplasm) | D-Galactose [extracellular space] <=> D-Galactose [periplasm] | several | - | - | -
D-galacturonate transport via diffusion (extracellular to periplasm) | D-Galacturonate [extracellular space] <=> D-Galacturonate [periplasm] | several | - | SEED_fig_6666666_304718_peg_430 | -
Gamma-butyrobetaine transport via diffusion (extracellular to periplasm) | Gamma-butyrobetaine [extracellular space] <=> Gamma-butyrobetaine [periplasm] | several | - | - | -
Glucose transport via diffusion (extracellular to periplasm) | D-Glucose [extracellular space] <=> D-Glucose [periplasm] | several | - | - | -
D-glucuronat transport via diffusion (extracellular to periplasm) | D-Glucuronate [extracellular space] <=> D-Glucuronate [periplasm] | several | - | SEED_fig_6666666_304718_peg_430 | -
L-glutamine transport via diffusion (extracellular to periplasm) | L-Glutamine [extracellular space] <=> L-Glutamine [periplasm] | several | - | - | -
Glycerol-2-phosphate transport via diffusion (extracellular to periplasm) | Glycerol 2-phosphate [extracellular space] <=> Glycerol 2-phosphate [periplasm] | several | - | - | -
Glycerol transport via diffusion (extracellular to periplasm) | Glycerol [extracellular space] <=> Glycerol [periplasm] | several | - | SEED_fig_6666666_304718_peg_430 | -
Glycine transport via diffusion (extracellular to periplasm) | Glycine [extracellular space] <=> Glycine [periplasm] | several | - | - | -
H2O transport via diffusion (extracellular to periplasm) | H2O [extracellular space] <=> H2O [periplasm] | several | - | SEED_fig_6666666_304718_peg_430 or SEED_fig_6666666_304718_peg_4356 or SEED_fig_6666666_304718_peg_514 (can also be spontaneous) | -
Hydrogen transport via diffusion (extracellular to periplasm) | H2 [extracellular space] <=> H2 [periplasm] | several | - | SEED_fig_6666666_304718_peg_430 | -
Mercury (Hg+2) transport via diffusion (extracellular to periplasm) | Hg2+ [extracellular space] <=> Hg2+ [periplasm] | several | - | - | -
L-histidine transport via diffusion (extracellular to periplasm) | L-Histidine [extracellular space] <=> L-Histidine [periplasm] | several | - | - | -
L-homoserine transport via diffusion (extracellular to periplasm) | L-Homoserine [extracellular space] <=> L-Homoserine [periplasm] | several | - | - | -
Proton transport via diffusion (extracellular to periplasm) | H+ [extracellular space] <=> H+ [periplasm] | several | - | SEED_fig_6666666_304718_peg_430 | -
Hexanoate transport via diffusion (extracellular to periplasm) | Hexanoate (n-C6:0) [extracellular space] <=> Hexanoate (n-C6:0) [periplasm] | several | - | - | -
Hypoxanthine transport via diffusion (extracellular to periplasm) | Hypoxanthine [extracellular space] <=> Hypoxanthine [periplasm] | several | - | SEED_fig_6666666_304718_peg_430 | -
L-isoleucine transport via diffusion (extracellular to periplasm) | L-Isoleucine [extracellular space] <=> L-Isoleucine [periplasm] | several | - | SEED_fig_6666666_304718_peg_430 | -
Potassium transport via diffusion (extracellular to periplasm) | Potassium [extracellular space] <=> Potassium [periplasm] | several | - | SEED_fig_6666666_304718_peg_430 | -
L-leucine transport via diffusion (extracellular to periplasm) | L-Leucine [extracellular space] <=> L-Leucine [periplasm] | several | - | SEED_fig_6666666_304718_peg_430 | -
L-lysine transport via diffusion (extracellular to periplasm) | L-Lysine [extracellular space] <=> L-Lysine [periplasm] | several | - | SEED_fig_6666666_304718_peg_430 | -
Methanol transport via diffusion (extracellular to periplasm) | Methanol [extracellular space] <=> Methanol [periplasm] | several | - | SEED_fig_6666666_304718_peg_430 | -
Magnesium (Mg+2) transport via diffusion (extracellular to periplasm) | Magnesium [extracellular space] <=> Magnesium [periplasm] | several | - | SEED_fig_6666666_304718_peg_430 | -
Minocycline transport via diffusion (extracellular to periplasm) | Minocycline [extracellular space] <=> Minocycline [periplasm] | several | - | - | -
Manganese (Mn+2) transport via diffusion (extracellular to periplasm) | Mn2+ [extracellular space] <=> Mn2+ [periplasm] | several | - | SEED_fig_6666666_304718_peg_430 | -
Molybdate transport via diffusion (extracellular to periplasm) | Molybdate [extracellular space] <=> Molybdate [periplasm] | several | - | SEED_fig_6666666_304718_peg_430 | -
Nitrious oxide transport via diffusion (extracellular to periplasm) | Nitrous oxide [extracellular space] <=> Nitrous oxide [periplasm] | several | - | - | -
Sodium transport via diffusion (extracellular to periplasm) | Sodium [extracellular space] <=> Sodium [periplasm] | several | - | SEED_fig_6666666_304718_peg_430 | -
Ammonia transport via diffusion (extracellular to periplasm) | Ammonium [extracellular space] <=> Ammonium [periplasm] | several | - | SEED_fig_6666666_304718_peg_430 (can also be spontaneous) | -
Nickel transport via diffusion (extracellular to periplasm) | Nickel [extracellular space] <=> Nickel [periplasm] | several | - | SEED_fig_6666666_304718_peg_430 | -
NMN transport via diffusion (extracellular to periplasm) | NMN [extracellular space] <=> NMN [periplasm] | several | - | - | -
Nitrite transport via diffusion (extracellular to periplasm) | Nitrite [extracellular space] <=> Nitrite [periplasm] | several | - | SEED_fig_6666666_304718_peg_430 | -
Nitrate transport via diffusion (extracellular to periplasm) | Nitrate [extracellular space] <=> Nitrate [periplasm] | several | - | SEED_fig_6666666_304718_peg_430 | -
Oxaloacetate transport via diffusion extracellular to periplasm | Oxaloacetate [extracellular space] <=> Oxaloacetate [periplasm] | several | 5.3.2.2 | - | -
Octanoate transport via diffusion (extracellular to periplasm) | Octanoate (n-C8:0) [extracellular space] <=> Octanoate (n-C8:0) [periplasm] | several | - | - | -
Phosphate transport via diffusion (extracellular to periplasm) | Phosphate [extracellular space] <=> Phosphate [periplasm] | several | - | SEED_fig_6666666_304718_peg_430 | -
Propionate transport via diffusion | Propionate (n-C3:0) [extracellular space] <=> Propionate (n-C3:0) [periplasm] | several | - | SEED_fig_6666666_304718_peg_430 | -
L-Prolinylglycine transport via diffusion (extracellular to periplasm) | L-Prolinylglycine [extracellular space] <=> L-Prolinylglycine [periplasm] | several | - | - | -
Pyruvate transport via diffusion (extracellular to periplasm) | Pyruvate [extracellular space] <=> Pyruvate [periplasm] | several | - | SEED_fig_6666666_304718_peg_430 | -
Raffinose transport transport via diffusion extracellular to periplasm | Raffinose [extracellular space] <=> Raffinose [periplasm] | several | - | SEED_fig_6666666_304718_peg_4543 | -
Ribose transport via diffusion (extracellular to periplasm) | D-Ribose [extracellular space] <=> D-Ribose [periplasm] | several | - | - | -
Salmochelin SX via diffusion extracellular to periplasm | Salmochelin-SX [extracellular space] <=> Salmochelin-SX [periplasm] | several | - | - | -
Salicin transport transport via diffusion extracellular to periplasm | Salicin [extracellular space] <=> Salicin [periplasm] | several | - | SEED_fig_6666666_304718_peg_4543 | -
Sulfite transport via diffusion (extracellular to periplasm) | Sulfite [extracellular space] <=> Sulfite [periplasm] | several | - | SEED_fig_6666666_304718_peg_430 | -
Sulfate transport via diffusion (extracellular to periplasm) | Sulfate [extracellular space] <=> Sulfate [periplasm] | several | - | SEED_fig_6666666_304718_peg_430 | -
Spermidine transport via diffusion (extracellular to periplasm) | Spermidine [extracellular space] <=> Spermidine [periplasm] | several | - | - | -
Sucrose transport transport via diffusion (extracellular to periplasm) | Sucrose [extracellular space] <=> Sucrose [periplasm] | several | - | - | -
Taurine transport via diffusion (extracellular to periplasm) | Taurine [extracellular space] <=> Taurine [periplasm] | several | - | SEED_fig_6666666_304718_peg_430 | -
Trehalose transport via diffusion (extracellular to periplasm) | Trehalose [extracellular space] <=> Trehalose [periplasm] | several | - | - | -
Thiosulfate transport via diffusion (extracellular to periplasm) | Thiosulfate [extracellular space] <=> Thiosulfate [periplasm] | several | - | SEED_fig_6666666_304718_peg_430 | -
Tetracycline transport via diffusion (extracellular to periplasm) | Tetracycline [extracellular space] <=> Tetracycline [periplasm] | several | - | - | -
L-valine transport via diffusion (extracellular to periplasm) | L-Valine [extracellular space] <=> L-Valine [periplasm] | several | - | SEED_fig_6666666_304718_peg_430 | -
Xanthine transport via diffusion (extracellular to periplasm) | Xanthine [extracellular space] <=> Xanthine [periplasm] | several | - | - | -
D-xylose transport via diffusion (extracellular to periplasm) | D-Xylose [extracellular space] <=> D-Xylose [periplasm] | several | - | - | -
Zinc (Zn+2) transport via diffusion (extracellular to periplasm) | Zinc [extracellular space] <=> Zinc [periplasm] | several | - | SEED_fig_6666666_304718_peg_430 | -

Subsystem: Transport, Outer Membrane Porin